One subsystem of Pseudomonas_SEED_model (YongNie-PKU/GSMM-models), a genome-scale metabolic model of an organism or community that the file does not name: 8 reactions and 10 genes.
The model file names no subsystems; reactions are grouped by the subsystem or pathway that their identifiers have in BiGG, VMH, KEGG or MetaCyc, so a group may be only a fragment of its pathway.

- H2O + Inositol 1-phosphate => Phosphate + L-Inositol in the cytosol_0. 1D myo Inositol 1 phosphate phosphohydrolase (EC 3.1.3.25), encoded by QKJ37636.1.
- H2O + 1-Phosphatidyl-1D-myo-inositol 3,4-bisphosphate <=> Phosphate + H+ + 1-Phosphatidyl-1D-myo-inositol 3-phosphate in the cytosol_0. 1-phosphatidyl-1D-myo-inositol-3,4-bisphosphate 4-phosphohydrolase (EC 3.1.3.66), encoded by QKJ33770.1.
- H2O + Inositol 3,4-bisphosphate <=> Phosphate + 2 H+ + Inositol 3-phosphate in the cytosol_0. D-myo-Inositol-3,4-bisphosphate 4-phosphohydrolase (EC 3.1.3.66), encoded by QKJ33770.1.
- 5-Deoxy glucuronic acid <=> DKH in the cytosol_0. 5 Deoxy glucuranate isomerase (EC 5.3.1.-), encoded by QKJ36430.1.
- H2O + Phytate <=> Phosphate + H+ + Inositol 1,2,3,5,6-pentakisphosphate in the cytosol_0. myo inositol hexakisphosphate 4 phosphohydrolase (EC 3.1.3.26, 3.1.3.62), encoded by QKJ38081.1 or QKJ38252.1 or QKJ34858.1 or QKJ33724.1 or QKJ35084.1.
- H2O + Inositol 4-phosphate => Phosphate + L-Inositol in the cytosol_0. 1D myo Inositol 4 phosphate phosphohydrolase (EC 3.1.3.25), encoded by QKJ37636.1.
- ATP + Ins(1,4,5)P3 <=> ADP + Inositol 1,3,4,5-tetrakisphosphate in the cytosol_0. ATP:1D-myo-inositol-1,4,5-trisphosphate 3-phosphotransferase (EC 2.7.1.127), encoded by QKJ34986.1.
- 2-Inosose => H2O + DKDI in the cytosol_0. 2,4,6/3,5-Pentahydroxycyclohexanone hydro-lyase (EC 4.2.1.44), encoded by QKJ36431.1.

Genes: QKJ37636.1, QKJ33770.1, QKJ36430.1, QKJ38081.1, QKJ38252.1, QKJ34858.1, QKJ33724.1, QKJ35084.1, QKJ34986.1, QKJ36431.1

Subsystem: Inositol phosphate metabolism